Organism: Homo sapiens

Pathways:
Cardiolipin Biosynthesis CL(16:1(9Z)/22:5(4Z,7Z,10Z,13Z,16Z)/22:5(4Z,7Z,10Z,13Z,16Z)/18:2(9Z,12Z)) (SMP27833); Cardiolipin Biosynthesis CL(16:1(9Z)/22:5(4Z,7Z,10Z,13Z,16Z)/22:5(4Z,7Z,10Z,13Z,16Z)/20:4(5Z,8Z,11Z,14Z)) (SMP27834); Cardiolipin Biosynthesis CL(16:1(9Z)/22:5(4Z,7Z,10Z,13Z,16Z)/22:5(4Z,7Z,10Z,13Z,16Z)/22:5(4Z,7Z,10Z,13Z,16Z)) (SMP27835); Cardiolipin Biosynthesis CL(16:1(9Z)/22:5(4Z,7Z,10Z,13Z,16Z)/22:5(4Z,7Z,10Z,13Z,16Z)/22:5(7Z,10Z,13Z,16Z,19Z)) (SMP27836); Cardiolipin Biosynthesis CL(16:1(9Z)/22:5(4Z,7Z,10Z,13Z,16Z)/22:5(4Z,7Z,10Z,13Z,16Z)/22:6(4Z,7Z,10Z,13Z,16Z,19Z)) (SMP27837); Cardiolipin Biosynthesis CL(16:1(9Z)/22:5(4Z,7Z,10Z,13Z,16Z)/22:5(7Z,10Z,13Z,16Z,19Z)/16:0) (SMP27838); Cardiolipin Biosynthesis CL(16:1(9Z)/22:5(4Z,7Z,10Z,13Z,16Z)/22:5(7Z,10Z,13Z,16Z,19Z)/16:1(9Z)) (SMP27839); Cardiolipin Biosynthesis CL(16:1(9Z)/22:5(4Z,7Z,10Z,13Z,16Z)/22:5(7Z,10Z,13Z,16Z,19Z)/18:0) (SMP27840); Cardiolipin Biosynthesis CL(16:1(9Z)/22:5(4Z,7Z,10Z,13Z,16Z)/22:5(7Z,10Z,13Z,16Z,19Z)/18:1(11Z)) (SMP27841); Cardiolipin Biosynthesis CL(16:1(9Z)/22:5(4Z,7Z,10Z,13Z,16Z)/22:5(7Z,10Z,13Z,16Z,19Z)/18:1(9Z)) (SMP27842); Cardiolipin Biosynthesis CL(16:1(9Z)/22:5(4Z,7Z,10Z,13Z,16Z)/22:5(7Z,10Z,13Z,16Z,19Z)/18:2(9Z,12Z)) (SMP27843); Cardiolipin Biosynthesis CL(16:1(9Z)/22:5(4Z,7Z,10Z,13Z,16Z)/22:5(7Z,10Z,13Z,16Z,19Z)/20:4(5Z,8Z,11Z,14Z)) (SMP27844); Cardiolipin Biosynthesis CL(16:1(9Z)/22:5(4Z,7Z,10Z,13Z,16Z)/22:5(7Z,10Z,13Z,16Z,19Z)/22:5(4Z,7Z,10Z,13Z,16Z)) (SMP27845); Cardiolipin Biosynthesis CL(16:1(9Z)/22:5(4Z,7Z,10Z,13Z,16Z)/22:5(7Z,10Z,13Z,16Z,19Z)/22:5(7Z,10Z,13Z,16Z,19Z)) (SMP27846); Cardiolipin Biosynthesis CL(16:1(9Z)/22:5(4Z,7Z,10Z,13Z,16Z)/22:5(7Z,10Z,13Z,16Z,19Z)/22:6(4Z,7Z,10Z,13Z,16Z,19Z)) (SMP27847); Cardiolipin Biosynthesis CL(16:1(9Z)/22:5(4Z,7Z,10Z,13Z,16Z)/22:6(4Z,7Z,10Z,13Z,16Z,19Z)/16:1(9Z)) (SMP27848); Cardiolipin Biosynthesis CL(16:1(9Z)/22:5(4Z,7Z,10Z,13Z,16Z)/22:6(4Z,7Z,10Z,13Z,16Z,19Z)/22:5(4Z,7Z,10Z,13Z,16Z)) (SMP27849); Cardiolipin Biosynthesis CL(16:1(9Z)/22:5(4Z,7Z,10Z,13Z,16Z)/22:6(4Z,7Z,10Z,13Z,16Z,19Z)/22:5(7Z,10Z,13Z,16Z,19Z)) (SMP27850); Cardiolipin Biosynthesis CL(16:1(9Z)/22:5(4Z,7Z,10Z,13Z,16Z)/22:6(4Z,7Z,10Z,13Z,16Z,19Z)/22:6(4Z,7Z,10Z,13Z,16Z,19Z)) (SMP27851); Cardiolipin Biosynthesis CL(16:1(9Z)/22:5(7Z,10Z,13Z,16Z,19Z)/16:1(9Z)/22:5(7Z,10Z,13Z,16Z,19Z)) (SMP27852); Cardiolipin Biosynthesis CL(16:1(9Z)/22:5(7Z,10Z,13Z,16Z,19Z)/16:1(9Z)/22:6(4Z,7Z,10Z,13Z,16Z,19Z)) (SMP27853); Cardiolipin Biosynthesis CL(16:1(9Z)/22:5(7Z,10Z,13Z,16Z,19Z)/18:1(11Z)/16:1(9Z)) (SMP27854); Cardiolipin Biosynthesis CL(16:1(9Z)/22:5(7Z,10Z,13Z,16Z,19Z)/18:1(11Z)/18:1(11Z)) (SMP27855); Cardiolipin Biosynthesis CL(16:1(9Z)/22:5(7Z,10Z,13Z,16Z,19Z)/18:1(11Z)/18:1(9Z)) (SMP27856); Cardiolipin Biosynthesis CL(16:1(9Z)/22:5(7Z,10Z,13Z,16Z,19Z)/18:1(11Z)/22:5(4Z,7Z,10Z,13Z,16Z)) (SMP27857); Cardiolipin Biosynthesis CL(16:1(9Z)/22:5(7Z,10Z,13Z,16Z,19Z)/18:1(11Z)/22:5(7Z,10Z,13Z,16Z,19Z)) (SMP27858); Cardiolipin Biosynthesis CL(16:1(9Z)/22:5(7Z,10Z,13Z,16Z,19Z)/18:1(9Z)/16:1(9Z)) (SMP27859); Cardiolipin Biosynthesis CL(16:1(9Z)/22:5(7Z,10Z,13Z,16Z,19Z)/18:1(9Z)/18:1(11Z)) (SMP27860); Cardiolipin Biosynthesis CL(16:1(9Z)/22:5(7Z,10Z,13Z,16Z,19Z)/18:1(9Z)/18:1(9Z)) (SMP27861); Cardiolipin Biosynthesis CL(16:1(9Z)/22:5(7Z,10Z,13Z,16Z,19Z)/18:1(9Z)/22:5(4Z,7Z,10Z,13Z,16Z)) (SMP27862); Cardiolipin Biosynthesis CL(16:1(9Z)/22:5(7Z,10Z,13Z,16Z,19Z)/18:1(9Z)/22:5(7Z,10Z,13Z,16Z,19Z)) (SMP27863); Cardiolipin Biosynthesis CL(16:1(9Z)/22:5(7Z,10Z,13Z,16Z,19Z)/18:2(9Z,12Z)/16:1(9Z)) (SMP27864); Cardiolipin Biosynthesis CL(16:1(9Z)/22:5(7Z,10Z,13Z,16Z,19Z)/18:2(9Z,12Z)/18:2(9Z,12Z)) (SMP27865); Cardiolipin Biosynthesis CL(16:1(9Z)/22:5(7Z,10Z,13Z,16Z,19Z)/18:2(9Z,12Z)/22:5(4Z,7Z,10Z,13Z,16Z)) (SMP27866); Cardiolipin Biosynthesis CL(16:1(9Z)/22:5(7Z,10Z,13Z,16Z,19Z)/18:2(9Z,12Z)/22:5(7Z,10Z,13Z,16Z,19Z)) (SMP27867); Cardiolipin Biosynthesis CL(16:1(9Z)/22:5(7Z,10Z,13Z,16Z,19Z)/20:4(5Z,8Z,11Z,14Z)/16:1(9Z)) (SMP27868); Cardiolipin Biosynthesis CL(16:1(9Z)/22:5(7Z,10Z,13Z,16Z,19Z)/20:4(5Z,8Z,11Z,14Z)/20:4(5Z,8Z,11Z,14Z)) (SMP27869); Cardiolipin Biosynthesis CL(16:1(9Z)/22:5(7Z,10Z,13Z,16Z,19Z)/20:4(5Z,8Z,11Z,14Z)/22:5(4Z,7Z,10Z,13Z,16Z)) (SMP27870); Cardiolipin Biosynthesis CL(16:1(9Z)/22:5(7Z,10Z,13Z,16Z,19Z)/20:4(5Z,8Z,11Z,14Z)/22:5(7Z,10Z,13Z,16Z,19Z)) (SMP27871); Cardiolipin Biosynthesis CL(16:1(9Z)/22:5(7Z,10Z,13Z,16Z,19Z)/22:5(4Z,7Z,10Z,13Z,16Z)/16:0) (SMP27872); Cardiolipin Biosynthesis CL(16:1(9Z)/22:5(7Z,10Z,13Z,16Z,19Z)/22:5(4Z,7Z,10Z,13Z,16Z)/16:1(9Z)) (SMP27873); Cardiolipin Biosynthesis CL(16:1(9Z)/22:5(7Z,10Z,13Z,16Z,19Z)/22:5(4Z,7Z,10Z,13Z,16Z)/18:0) (SMP27874); Cardiolipin Biosynthesis CL(16:1(9Z)/22:5(7Z,10Z,13Z,16Z,19Z)/22:5(4Z,7Z,10Z,13Z,16Z)/18:1(11Z)) (SMP27875); Cardiolipin Biosynthesis CL(16:1(9Z)/22:5(7Z,10Z,13Z,16Z,19Z)/22:5(4Z,7Z,10Z,13Z,16Z)/18:1(9Z)) (SMP27876); Cardiolipin Biosynthesis CL(16:1(9Z)/22:5(7Z,10Z,13Z,16Z,19Z)/22:5(4Z,7Z,10Z,13Z,16Z)/18:2(9Z,12Z)) (SMP27877); Cardiolipin Biosynthesis CL(16:1(9Z)/22:5(7Z,10Z,13Z,16Z,19Z)/22:5(4Z,7Z,10Z,13Z,16Z)/20:4(5Z,8Z,11Z,14Z)) (SMP27878); Cardiolipin Biosynthesis CL(16:1(9Z)/22:5(7Z,10Z,13Z,16Z,19Z)/22:5(4Z,7Z,10Z,13Z,16Z)/22:5(4Z,7Z,10Z,13Z,16Z)) (SMP27879); Cardiolipin Biosynthesis CL(16:1(9Z)/22:5(7Z,10Z,13Z,16Z,19Z)/22:5(4Z,7Z,10Z,13Z,16Z)/22:5(7Z,10Z,13Z,16Z,19Z)) (SMP27880); Cardiolipin Biosynthesis CL(16:1(9Z)/22:5(7Z,10Z,13Z,16Z,19Z)/22:5(4Z,7Z,10Z,13Z,16Z)/22:6(4Z,7Z,10Z,13Z,16Z,19Z)) (SMP27881); Cardiolipin Biosynthesis CL(16:1(9Z)/22:5(7Z,10Z,13Z,16Z,19Z)/22:5(7Z,10Z,13Z,16Z,19Z)/16:0) (SMP27882); Cardiolipin Biosynthesis CL(16:1(9Z)/22:5(7Z,10Z,13Z,16Z,19Z)/22:5(7Z,10Z,13Z,16Z,19Z)/16:1(9Z)) (SMP27883); Cardiolipin Biosynthesis CL(16:1(9Z)/22:5(7Z,10Z,13Z,16Z,19Z)/22:5(7Z,10Z,13Z,16Z,19Z)/18:0) (SMP27884); Cardiolipin Biosynthesis CL(16:1(9Z)/22:5(7Z,10Z,13Z,16Z,19Z)/22:5(7Z,10Z,13Z,16Z,19Z)/18:1(11Z)) (SMP27885); Cardiolipin Biosynthesis CL(16:1(9Z)/22:5(7Z,10Z,13Z,16Z,19Z)/22:5(7Z,10Z,13Z,16Z,19Z)/18:1(9Z)) (SMP27886); Cardiolipin Biosynthesis CL(16:1(9Z)/22:5(7Z,10Z,13Z,16Z,19Z)/22:5(7Z,10Z,13Z,16Z,19Z)/18:2(9Z,12Z)) (SMP27887); Cardiolipin Biosynthesis CL(16:1(9Z)/22:5(7Z,10Z,13Z,16Z,19Z)/22:5(7Z,10Z,13Z,16Z,19Z)/20:4(5Z,8Z,11Z,14Z)) (SMP27888); Cardiolipin Biosynthesis CL(16:1(9Z)/22:5(7Z,10Z,13Z,16Z,19Z)/22:5(7Z,10Z,13Z,16Z,19Z)/22:5(4Z,7Z,10Z,13Z,16Z)) (SMP27889); Cardiolipin Biosynthesis CL(16:1(9Z)/22:5(7Z,10Z,13Z,16Z,19Z)/22:5(7Z,10Z,13Z,16Z,19Z)/22:5(7Z,10Z,13Z,16Z,19Z)) (SMP27890); Cardiolipin Biosynthesis CL(16:1(9Z)/22:5(7Z,10Z,13Z,16Z,19Z)/22:5(7Z,10Z,13Z,16Z,19Z)/22:6(4Z,7Z,10Z,13Z,16Z,19Z)) (SMP27891); Cardiolipin Biosynthesis CL(16:1(9Z)/22:5(7Z,10Z,13Z,16Z,19Z)/22:6(4Z,7Z,10Z,13Z,16Z,19Z)/16:1(9Z)) (SMP27892); Cardiolipin Biosynthesis CL(16:1(9Z)/22:5(7Z,10Z,13Z,16Z,19Z)/22:6(4Z,7Z,10Z,13Z,16Z,19Z)/22:5(4Z,7Z,10Z,13Z,16Z)) (SMP27893); Cardiolipin Biosynthesis CL(16:1(9Z)/22:5(7Z,10Z,13Z,16Z,19Z)/22:6(4Z,7Z,10Z,13Z,16Z,19Z)/22:5(7Z,10Z,13Z,16Z,19Z)) (SMP27894); Cardiolipin Biosynthesis CL(16:1(9Z)/22:5(7Z,10Z,13Z,16Z,19Z)/22:6(4Z,7Z,10Z,13Z,16Z,19Z)/22:6(4Z,7Z,10Z,13Z,16Z,19Z)) (SMP27895); Cardiolipin Biosynthesis CL(16:1(9Z)/22:6(4Z,7Z,10Z,13Z,16Z,19Z)/16:1(9Z)/22:6(4Z,7Z,10Z,13Z,16Z,19Z)) (SMP27896); Cardiolipin Biosynthesis CL(16:1(9Z)/22:6(4Z,7Z,10Z,13Z,16Z,19Z)/18:1(11Z)/16:1(9Z)) (SMP27897); Cardiolipin Biosynthesis CL(16:1(9Z)/22:6(4Z,7Z,10Z,13Z,16Z,19Z)/18:1(11Z)/18:1(11Z)) (SMP27898); Cardiolipin Biosynthesis CL(16:1(9Z)/22:6(4Z,7Z,10Z,13Z,16Z,19Z)/18:1(11Z)/18:1(9Z)) (SMP27899); Cardiolipin Biosynthesis CL(16:1(9Z)/22:6(4Z,7Z,10Z,13Z,16Z,19Z)/18:1(11Z)/22:6(4Z,7Z,10Z,13Z,16Z,19Z)) (SMP27900); Cardiolipin Biosynthesis CL(16:1(9Z)/22:6(4Z,7Z,10Z,13Z,16Z,19Z)/18:1(9Z)/16:1(9Z)) (SMP27901); Cardiolipin Biosynthesis CL(16:1(9Z)/22:6(4Z,7Z,10Z,13Z,16Z,19Z)/18:1(9Z)/18:1(11Z)) (SMP27902); Cardiolipin Biosynthesis CL(16:1(9Z)/22:6(4Z,7Z,10Z,13Z,16Z,19Z)/18:1(9Z)/18:1(9Z)) (SMP27903); Cardiolipin Biosynthesis CL(16:1(9Z)/22:6(4Z,7Z,10Z,13Z,16Z,19Z)/18:1(9Z)/22:6(4Z,7Z,10Z,13Z,16Z,19Z)) (SMP27904); Cardiolipin Biosynthesis CL(16:1(9Z)/22:6(4Z,7Z,10Z,13Z,16Z,19Z)/18:2(9Z,12Z)/16:1(9Z)) (SMP27905); Cardiolipin Biosynthesis CL(16:1(9Z)/22:6(4Z,7Z,10Z,13Z,16Z,19Z)/18:2(9Z,12Z)/18:2(9Z,12Z)) (SMP27906); Cardiolipin Biosynthesis CL(16:1(9Z)/22:6(4Z,7Z,10Z,13Z,16Z,19Z)/18:2(9Z,12Z)/22:6(4Z,7Z,10Z,13Z,16Z,19Z)) (SMP27907); Cardiolipin Biosynthesis CL(16:1(9Z)/22:6(4Z,7Z,10Z,13Z,16Z,19Z)/20:4(5Z,8Z,11Z,14Z)/16:1(9Z)) (SMP27908); Cardiolipin Biosynthesis CL(16:1(9Z)/22:6(4Z,7Z,10Z,13Z,16Z,19Z)/20:4(5Z,8Z,11Z,14Z)/20:4(5Z,8Z,11Z,14Z)) (SMP27909); Cardiolipin Biosynthesis CL(16:1(9Z)/22:6(4Z,7Z,10Z,13Z,16Z,19Z)/20:4(5Z,8Z,11Z,14Z)/22:6(4Z,7Z,10Z,13Z,16Z,19Z)) (SMP27910); Cardiolipin Biosynthesis CL(16:1(9Z)/22:6(4Z,7Z,10Z,13Z,16Z,19Z)/22:5(4Z,7Z,10Z,13Z,16Z)/16:1(9Z)) (SMP27911); Cardiolipin Biosynthesis CL(16:1(9Z)/22:6(4Z,7Z,10Z,13Z,16Z,19Z)/22:5(4Z,7Z,10Z,13Z,16Z)/22:5(4Z,7Z,10Z,13Z,16Z)) (SMP27912); Cardiolipin Biosynthesis CL(16:1(9Z)/22:6(4Z,7Z,10Z,13Z,16Z,19Z)/22:5(4Z,7Z,10Z,13Z,16Z)/22:5(7Z,10Z,13Z,16Z,19Z)) (SMP27913); Cardiolipin Biosynthesis CL(16:1(9Z)/22:6(4Z,7Z,10Z,13Z,16Z,19Z)/22:5(4Z,7Z,10Z,13Z,16Z)/22:6(4Z,7Z,10Z,13Z,16Z,19Z)) (SMP27914); Cardiolipin Biosynthesis CL(16:1(9Z)/22:6(4Z,7Z,10Z,13Z,16Z,19Z)/22:5(7Z,10Z,13Z,16Z,19Z)/16:1(9Z)) (SMP27915); Cardiolipin Biosynthesis CL(16:1(9Z)/22:6(4Z,7Z,10Z,13Z,16Z,19Z)/22:5(7Z,10Z,13Z,16Z,19Z)/22:5(4Z,7Z,10Z,13Z,16Z)) (SMP27916); Cardiolipin Biosynthesis CL(16:1(9Z)/22:6(4Z,7Z,10Z,13Z,16Z,19Z)/22:5(7Z,10Z,13Z,16Z,19Z)/22:5(7Z,10Z,13Z,16Z,19Z)) (SMP27917); Cardiolipin Biosynthesis CL(16:1(9Z)/22:6(4Z,7Z,10Z,13Z,16Z,19Z)/22:5(7Z,10Z,13Z,16Z,19Z)/22:6(4Z,7Z,10Z,13Z,16Z,19Z)) (SMP27918); Cardiolipin Biosynthesis CL(16:1(9Z)/22:6(4Z,7Z,10Z,13Z,16Z,19Z)/22:6(4Z,7Z,10Z,13Z,16Z,19Z)/16:0) (SMP27919); Cardiolipin Biosynthesis CL(16:1(9Z)/22:6(4Z,7Z,10Z,13Z,16Z,19Z)/22:6(4Z,7Z,10Z,13Z,16Z,19Z)/16:1(9Z)) (SMP27920); Cardiolipin Biosynthesis CL(16:1(9Z)/22:6(4Z,7Z,10Z,13Z,16Z,19Z)/22:6(4Z,7Z,10Z,13Z,16Z,19Z)/18:0) (SMP27921); Cardiolipin Biosynthesis CL(16:1(9Z)/22:6(4Z,7Z,10Z,13Z,16Z,19Z)/22:6(4Z,7Z,10Z,13Z,16Z,19Z)/18:1(11Z)) (SMP27922); Cardiolipin Biosynthesis CL(16:1(9Z)/22:6(4Z,7Z,10Z,13Z,16Z,19Z)/22:6(4Z,7Z,10Z,13Z,16Z,19Z)/18:1(9Z)) (SMP27923); Cardiolipin Biosynthesis CL(16:1(9Z)/22:6(4Z,7Z,10Z,13Z,16Z,19Z)/22:6(4Z,7Z,10Z,13Z,16Z,19Z)/18:2(9Z,12Z)) (SMP27924); Cardiolipin Biosynthesis CL(16:1(9Z)/22:6(4Z,7Z,10Z,13Z,16Z,19Z)/22:6(4Z,7Z,10Z,13Z,16Z,19Z)/20:4(5Z,8Z,11Z,14Z)) (SMP27925); Cardiolipin Biosynthesis CL(16:1(9Z)/22:6(4Z,7Z,10Z,13Z,16Z,19Z)/22:6(4Z,7Z,10Z,13Z,16Z,19Z)/22:5(4Z,7Z,10Z,13Z,16Z)) (SMP27926); Cardiolipin Biosynthesis CL(16:1(9Z)/22:6(4Z,7Z,10Z,13Z,16Z,19Z)/22:6(4Z,7Z,10Z,13Z,16Z,19Z)/22:5(7Z,10Z,13Z,16Z,19Z)) (SMP27927); Cardiolipin Biosynthesis CL(16:1(9Z)/22:6(4Z,7Z,10Z,13Z,16Z,19Z)/22:6(4Z,7Z,10Z,13Z,16Z,19Z)/22:6(4Z,7Z,10Z,13Z,16Z,19Z)) (SMP27928); Cardiolipin Biosynthesis CL(18:0/16:0/16:1(9Z)/16:0) (SMP27929); Cardiolipin Biosynthesis CL(18:0/16:0/16:1(9Z)/16:1(9Z)) (SMP27930); Cardiolipin Biosynthesis CL(18:0/16:0/16:1(9Z)/18:0) (SMP27931); Cardiolipin Biosynthesis CL(18:0/16:0/18:0/16:0) (SMP27932); Cardiolipin Biosynthesis CL(18:0/16:0/18:0/16:1(9Z)) (SMP27933); Cardiolipin Biosynthesis CL(18:0/16:0/18:0/18:0) (SMP27934); Cardiolipin Biosynthesis CL(18:0/16:0/18:0/18:1(11Z)) (SMP27935); Cardiolipin Biosynthesis CL(18:0/16:0/18:0/18:1(9Z)) (SMP27936); Cardiolipin Biosynthesis CL(18:0/16:0/18:0/18:2(9Z,12Z)) (SMP27937); Cardiolipin Biosynthesis CL(18:0/16:0/18:0/20:4(5Z,8Z,11Z,14Z)) (SMP27938); Cardiolipin Biosynthesis CL(18:0/16:0/18:0/22:5(4Z,7Z,10Z,13Z,16Z)) (SMP27939); Cardiolipin Biosynthesis CL(18:0/16:0/18:0/22:5(7Z,10Z,13Z,16Z,19Z)) (SMP27940); Cardiolipin Biosynthesis CL(18:0/16:0/18:0/22:6(4Z,7Z,10Z,13Z,16Z,19Z)) (SMP27941); Cardiolipin Biosynthesis CL(18:0/16:0/18:1(11Z)/16:0) (SMP27942); Cardiolipin Biosynthesis CL(18:0/16:0/18:1(11Z)/18:0) (SMP27943); Cardiolipin Biosynthesis CL(18:0/16:0/18:1(11Z)/18:1(11Z)) (SMP27944); Cardiolipin Biosynthesis CL(18:0/16:0/18:1(11Z)/18:1(9Z)) (SMP27945); Cardiolipin Biosynthesis CL(18:0/16:0/18:1(9Z)/16:0) (SMP27946); Cardiolipin Biosynthesis CL(18:0/16:0/18:1(9Z)/18:0) (SMP27947); Cardiolipin Biosynthesis CL(18:0/16:0/18:1(9Z)/18:1(11Z)) (SMP27948); Cardiolipin Biosynthesis CL(18:0/16:0/18:1(9Z)/18:1(9Z)) (SMP27949); Cardiolipin Biosynthesis CL(18:0/16:0/18:2(9Z,12Z)/16:0) (SMP27950); Cardiolipin Biosynthesis CL(18:0/16:0/18:2(9Z,12Z)/18:0) (SMP27951); Cardiolipin Biosynthesis CL(18:0/16:0/18:2(9Z,12Z)/18:2(9Z,12Z)) (SMP27952); Cardiolipin Biosynthesis CL(18:0/16:0/20:4(5Z,8Z,11Z,14Z)/16:0) (SMP27953); Cardiolipin Biosynthesis CL(18:0/16:0/20:4(5Z,8Z,11Z,14Z)/18:0) (SMP27954); Cardiolipin Biosynthesis CL(18:0/16:0/20:4(5Z,8Z,11Z,14Z)/20:4(5Z,8Z,11Z,14Z)) (SMP27955); Cardiolipin Biosynthesis CL(18:0/16:0/22:5(4Z,7Z,10Z,13Z,16Z)/16:0) (SMP27956); Cardiolipin Biosynthesis CL(18:0/16:0/22:5(4Z,7Z,10Z,13Z,16Z)/18:0) (SMP27957); Cardiolipin Biosynthesis CL(18:0/16:0/22:5(4Z,7Z,10Z,13Z,16Z)/22:5(4Z,7Z,10Z,13Z,16Z)) (SMP27958); Cardiolipin Biosynthesis CL(18:0/16:0/22:5(4Z,7Z,10Z,13Z,16Z)/22:5(7Z,10Z,13Z,16Z,19Z)) (SMP27959); Cardiolipin Biosynthesis CL(18:0/16:0/22:5(7Z,10Z,13Z,16Z,19Z)/16:0) (SMP27960); Cardiolipin Biosynthesis CL(18:0/16:0/22:5(7Z,10Z,13Z,16Z,19Z)/18:0) (SMP27961); Cardiolipin Biosynthesis CL(18:0/16:0/22:5(7Z,10Z,13Z,16Z,19Z)/22:5(4Z,7Z,10Z,13Z,16Z)) (SMP27962); Cardiolipin Biosynthesis CL(18:0/16:0/22:5(7Z,10Z,13Z,16Z,19Z)/22:5(7Z,10Z,13Z,16Z,19Z)) (SMP27963); Cardiolipin Biosynthesis CL(18:0/16:0/22:6(4Z,7Z,10Z,13Z,16Z,19Z)/16:0) (SMP27964); Cardiolipin Biosynthesis CL(18:0/16:0/22:6(4Z,7Z,10Z,13Z,16Z,19Z)/18:0) (SMP27965); Cardiolipin Biosynthesis CL(18:0/16:0/22:6(4Z,7Z,10Z,13Z,16Z,19Z)/22:6(4Z,7Z,10Z,13Z,16Z,19Z)) (SMP27966); Cardiolipin Biosynthesis CL(18:0/16:1(9Z)/16:1(9Z)/16:0) (SMP27967); Cardiolipin Biosynthesis CL(18:0/16:1(9Z)/16:1(9Z)/16:1(9Z)) (SMP27968); Cardiolipin Biosynthesis CL(18:0/16:1(9Z)/16:1(9Z)/18:0) (SMP27969); Cardiolipin Biosynthesis CL(18:0/16:1(9Z)/16:1(9Z)/18:1(11Z)) (SMP27970); Cardiolipin Biosynthesis CL(18:0/16:1(9Z)/16:1(9Z)/18:1(9Z)) (SMP27971); Cardiolipin Biosynthesis CL(18:0/16:1(9Z)/16:1(9Z)/18:2(9Z,12Z)) (SMP27972); Cardiolipin Biosynthesis CL(18:0/16:1(9Z)/16:1(9Z)/20:4(5Z,8Z,11Z,14Z)) (SMP27973); Cardiolipin Biosynthesis CL(18:0/16:1(9Z)/16:1(9Z)/22:5(4Z,7Z,10Z,13Z,16Z)) (SMP27974); Cardiolipin Biosynthesis CL(18:0/16:1(9Z)/16:1(9Z)/22:5(7Z,10Z,13Z,16Z,19Z)) (SMP27975); Cardiolipin Biosynthesis CL(18:0/16:1(9Z)/16:1(9Z)/22:6(4Z,7Z,10Z,13Z,16Z,19Z)) (SMP27976); Cardiolipin Biosynthesis CL(18:0/16:1(9Z)/18:0/16:1(9Z)) (SMP27977); Cardiolipin Biosynthesis CL(18:0/16:1(9Z)/18:0/18:1(11Z)) (SMP27978); Cardiolipin Biosynthesis CL(18:0/16:1(9Z)/18:0/18:1(9Z)) (SMP27979); Cardiolipin Biosynthesis CL(18:0/16:1(9Z)/18:0/18:2(9Z,12Z)) (SMP27980); Cardiolipin Biosynthesis CL(18:0/16:1(9Z)/18:0/20:4(5Z,8Z,11Z,14Z)) (SMP27981); Cardiolipin Biosynthesis CL(18:0/16:1(9Z)/18:0/22:5(4Z,7Z,10Z,13Z,16Z)) (SMP27982); Cardiolipin Biosynthesis CL(18:0/16:1(9Z)/18:0/22:5(7Z,10Z,13Z,16Z,19Z)) (SMP27983); Cardiolipin Biosynthesis CL(18:0/16:1(9Z)/18:0/22:6(4Z,7Z,10Z,13Z,16Z,19Z)) (SMP27984); Cardiolipin Biosynthesis CL(18:0/16:1(9Z)/18:1(11Z)/16:1(9Z)) (SMP27985); Cardiolipin Biosynthesis CL(18:0/16:1(9Z)/18:1(11Z)/18:0) (SMP27986); Cardiolipin Biosynthesis CL(18:0/16:1(9Z)/18:1(11Z)/18:1(11Z)) (SMP27987); Cardiolipin Biosynthesis CL(18:0/16:1(9Z)/18:1(11Z)/18:1(9Z)) (SMP27988); Cardiolipin Biosynthesis CL(18:0/16:1(9Z)/18:1(9Z)/16:1(9Z)) (SMP27989); Cardiolipin Biosynthesis CL(18:0/16:1(9Z)/18:1(9Z)/18:0) (SMP27990); Cardiolipin Biosynthesis CL(18:0/16:1(9Z)/18:1(9Z)/18:1(11Z)) (SMP27991); Cardiolipin Biosynthesis CL(18:0/16:1(9Z)/18:1(9Z)/18:1(9Z)) (SMP27992); Cardiolipin Biosynthesis CL(18:0/16:1(9Z)/18:2(9Z,12Z)/16:1(9Z)) (SMP27993); Cardiolipin Biosynthesis CL(18:0/16:1(9Z)/18:2(9Z,12Z)/18:0) (SMP27994); Cardiolipin Biosynthesis CL(18:0/16:1(9Z)/18:2(9Z,12Z)/18:2(9Z,12Z)) (SMP27995); Cardiolipin Biosynthesis CL(18:0/16:1(9Z)/20:4(5Z,8Z,11Z,14Z)/16:1(9Z)) (SMP27996); Cardiolipin Biosynthesis CL(18:0/16:1(9Z)/20:4(5Z,8Z,11Z,14Z)/18:0) (SMP27997); Cardiolipin Biosynthesis CL(18:0/16:1(9Z)/20:4(5Z,8Z,11Z,14Z)/20:4(5Z,8Z,11Z,14Z)) (SMP27998); Cardiolipin Biosynthesis CL(18:0/16:1(9Z)/22:5(4Z,7Z,10Z,13Z,16Z)/16:1(9Z)) (SMP27999); Cardiolipin Biosynthesis CL(18:0/16:1(9Z)/22:5(4Z,7Z,10Z,13Z,16Z)/18:0) (SMP28000); Cardiolipin Biosynthesis CL(18:0/16:1(9Z)/22:5(4Z,7Z,10Z,13Z,16Z)/22:5(4Z,7Z,10Z,13Z,16Z)) (SMP28001); Cardiolipin Biosynthesis CL(18:0/16:1(9Z)/22:5(4Z,7Z,10Z,13Z,16Z)/22:5(7Z,10Z,13Z,16Z,19Z)) (SMP28002); Cardiolipin Biosynthesis CL(18:0/16:1(9Z)/22:5(7Z,10Z,13Z,16Z,19Z)/16:1(9Z)) (SMP28003); Cardiolipin Biosynthesis CL(18:0/16:1(9Z)/22:5(7Z,10Z,13Z,16Z,19Z)/18:0) (SMP28004); Cardiolipin Biosynthesis CL(18:0/16:1(9Z)/22:5(7Z,10Z,13Z,16Z,19Z)/22:5(4Z,7Z,10Z,13Z,16Z)) (SMP28005); Cardiolipin Biosynthesis CL(18:0/16:1(9Z)/22:5(7Z,10Z,13Z,16Z,19Z)/22:5(7Z,10Z,13Z,16Z,19Z)) (SMP28006); Cardiolipin Biosynthesis CL(18:0/16:1(9Z)/22:6(4Z,7Z,10Z,13Z,16Z,19Z)/16:1(9Z)) (SMP28007); Cardiolipin Biosynthesis CL(18:0/16:1(9Z)/22:6(4Z,7Z,10Z,13Z,16Z,19Z)/18:0) (SMP28008); Cardiolipin Biosynthesis CL(18:0/16:1(9Z)/22:6(4Z,7Z,10Z,13Z,16Z,19Z)/22:6(4Z,7Z,10Z,13Z,16Z,19Z)) (SMP28009); Cardiolipin Biosynthesis CL(18:0/18:0/16:1(9Z)/16:0) (SMP28010); Cardiolipin Biosynthesis CL(18:0/18:0/16:1(9Z)/16:1(9Z)) (SMP28011); Cardiolipin Biosynthesis CL(18:0/18:0/16:1(9Z)/18:0) (SMP28012); Cardiolipin Biosynthesis CL(18:0/18:0/16:1(9Z)/18:1(11Z)) (SMP28013); Cardiolipin Biosynthesis CL(18:0/18:0/16:1(9Z)/18:1(9Z)) (SMP28014); Cardiolipin Biosynthesis CL(18:0/18:0/16:1(9Z)/18:2(9Z,12Z)) (SMP28015); Cardiolipin Biosynthesis CL(18:0/18:0/16:1(9Z)/20:4(5Z,8Z,11Z,14Z)) (SMP28016); Cardiolipin Biosynthesis CL(18:0/18:0/16:1(9Z)/22:5(4Z,7Z,10Z,13Z,16Z)) (SMP28017); Cardiolipin Biosynthesis CL(18:0/18:0/16:1(9Z)/22:5(7Z,10Z,13Z,16Z,19Z)) (SMP28018); Cardiolipin Biosynthesis CL(18:0/18:0/16:1(9Z)/22:6(4Z,7Z,10Z,13Z,16Z,19Z)) (SMP28019); Cardiolipin Biosynthesis CL(18:0/18:0/18:0/16:1(9Z)) (SMP28020); Cardiolipin Biosynthesis CL(18:0/18:0/18:0/18:0) (SMP28021); Cardiolipin Biosynthesis CL(18:0/18:0/18:0/18:1(11Z)) (SMP28022); Cardiolipin Biosynthesis CL(18:0/18:0/18:0/18:1(9Z)) (SMP28023); Cardiolipin Biosynthesis CL(18:0/18:0/18:0/18:2(9Z,12Z)) (SMP28024); Cardiolipin Biosynthesis CL(18:0/18:0/18:0/20:4(5Z,8Z,11Z,14Z)) (SMP28025); Cardiolipin Biosynthesis CL(18:0/18:0/18:0/22:5(4Z,7Z,10Z,13Z,16Z)) (SMP28026); Cardiolipin Biosynthesis CL(18:0/18:0/18:0/22:5(7Z,10Z,13Z,16Z,19Z)) (SMP28027); Cardiolipin Biosynthesis CL(18:0/18:0/18:0/22:6(4Z,7Z,10Z,13Z,16Z,19Z)) (SMP28028); Cardiolipin Biosynthesis CL(18:0/18:0/18:1(11Z)/16:0) (SMP28029); Cardiolipin Biosynthesis CL(18:0/18:0/18:1(11Z)/16:1(9Z)) (SMP28030); Cardiolipin Biosynthesis CL(18:0/18:0/18:1(11Z)/18:0) (SMP28031); Cardiolipin Biosynthesis CL(18:0/18:0/18:1(11Z)/18:1(11Z)) (SMP28032); Cardiolipin Biosynthesis CL(18:0/18:0/18:1(11Z)/18:1(9Z)) (SMP28033); Cardiolipin Biosynthesis CL(18:0/18:0/18:1(11Z)/18:2(9Z,12Z)) (SMP28034); Cardiolipin Biosynthesis CL(18:0/18:0/18:1(11Z)/20:4(5Z,8Z,11Z,14Z)) (SMP28035); Cardiolipin Biosynthesis CL(18:0/18:0/18:1(11Z)/22:5(4Z,7Z,10Z,13Z,16Z)) (SMP28036); Cardiolipin Biosynthesis CL(18:0/18:0/18:1(11Z)/22:5(7Z,10Z,13Z,16Z,19Z)) (SMP28037); Cardiolipin Biosynthesis CL(18:0/18:0/18:1(11Z)/22:6(4Z,7Z,10Z,13Z,16Z,19Z)) (SMP28038); Cardiolipin Biosynthesis CL(18:0/18:0/18:1(9Z)/16:0) (SMP28039); Cardiolipin Biosynthesis CL(18:0/18:0/18:1(9Z)/16:1(9Z)) (SMP28040); Cardiolipin Biosynthesis CL(18:0/18:0/18:1(9Z)/18:0) (SMP28041); Cardiolipin Biosynthesis CL(18:0/18:0/18:1(9Z)/18:1(11Z)) (SMP28042); Cardiolipin Biosynthesis CL(18:0/18:0/18:1(9Z)/18:1(9Z)) (SMP28043); Cardiolipin Biosynthesis CL(18:0/18:0/18:1(9Z)/18:2(9Z,12Z)) (SMP28044); Cardiolipin Biosynthesis CL(18:0/18:0/18:1(9Z)/20:4(5Z,8Z,11Z,14Z)) (SMP28045); Cardiolipin Biosynthesis CL(18:0/18:0/18:1(9Z)/22:5(4Z,7Z,10Z,13Z,16Z)) (SMP28046); Cardiolipin Biosynthesis CL(18:0/18:0/18:1(9Z)/22:5(7Z,10Z,13Z,16Z,19Z)) (SMP28047); Cardiolipin Biosynthesis CL(18:0/18:0/18:1(9Z)/22:6(4Z,7Z,10Z,13Z,16Z,19Z)) (SMP28048); Cardiolipin Biosynthesis CL(18:0/18:0/18:2(9Z,12Z)/16:0) (SMP28049); Cardiolipin Biosynthesis CL(18:0/18:0/18:2(9Z,12Z)/16:1(9Z)) (SMP28050); Cardiolipin Biosynthesis CL(18:0/18:0/18:2(9Z,12Z)/18:0) (SMP28051); Cardiolipin Biosynthesis CL(18:0/18:0/18:2(9Z,12Z)/18:1(11Z)) (SMP28052); Cardiolipin Biosynthesis CL(18:0/18:0/18:2(9Z,12Z)/18:1(9Z)) (SMP28053); Cardiolipin Biosynthesis CL(18:0/18:0/18:2(9Z,12Z)/18:2(9Z,12Z)) (SMP28054); Cardiolipin Biosynthesis CL(18:0/18:0/18:2(9Z,12Z)/20:4(5Z,8Z,11Z,14Z)) (SMP28055); Cardiolipin Biosynthesis CL(18:0/18:0/18:2(9Z,12Z)/22:5(4Z,7Z,10Z,13Z,16Z)) (SMP28056); Cardiolipin Biosynthesis CL(18:0/18:0/18:2(9Z,12Z)/22:5(7Z,10Z,13Z,16Z,19Z)) (SMP28057); Cardiolipin Biosynthesis CL(18:0/18:0/18:2(9Z,12Z)/22:6(4Z,7Z,10Z,13Z,16Z,19Z)) (SMP28058); Cardiolipin Biosynthesis CL(18:0/18:0/20:4(5Z,8Z,11Z,14Z)/16:0) (SMP28059); Cardiolipin Biosynthesis CL(18:0/18:0/20:4(5Z,8Z,11Z,14Z)/16:1(9Z)) (SMP28060); Cardiolipin Biosynthesis CL(18:0/18:0/20:4(5Z,8Z,11Z,14Z)/18:0) (SMP28061); Cardiolipin Biosynthesis CL(18:0/18:0/20:4(5Z,8Z,11Z,14Z)/18:1(11Z)) (SMP28062); Cardiolipin Biosynthesis CL(18:0/18:0/20:4(5Z,8Z,11Z,14Z)/18:1(9Z)) (SMP28063); Cardiolipin Biosynthesis CL(18:0/18:0/20:4(5Z,8Z,11Z,14Z)/18:2(9Z,12Z)) (SMP28064); Cardiolipin Biosynthesis CL(18:0/18:0/20:4(5Z,8Z,11Z,14Z)/20:4(5Z,8Z,11Z,14Z)) (SMP28065); Cardiolipin Biosynthesis CL(18:0/18:0/20:4(5Z,8Z,11Z,14Z)/22:5(4Z,7Z,10Z,13Z,16Z)) (SMP28066); Cardiolipin Biosynthesis CL(18:0/18:0/20:4(5Z,8Z,11Z,14Z)/22:5(7Z,10Z,13Z,16Z,19Z)) (SMP28067); Cardiolipin Biosynthesis CL(18:0/18:0/20:4(5Z,8Z,11Z,14Z)/22:6(4Z,7Z,10Z,13Z,16Z,19Z)) (SMP28068); Cardiolipin Biosynthesis CL(18:0/18:0/22:5(4Z,7Z,10Z,13Z,16Z)/16:0) (SMP28069); Cardiolipin Biosynthesis CL(18:0/18:0/22:5(4Z,7Z,10Z,13Z,16Z)/16:1(9Z)) (SMP28070); Cardiolipin Biosynthesis CL(18:0/18:0/22:5(4Z,7Z,10Z,13Z,16Z)/18:0) (SMP28071); Cardiolipin Biosynthesis CL(18:0/18:0/22:5(4Z,7Z,10Z,13Z,16Z)/18:1(11Z)) (SMP28072)

Protein: Phosphatidate cytidylyltransferase 2 (gene CDS2, UniProt O95674, HMDBP00746, locus 20p13); also called CDP-DAG synthase 2, CDP-DG synthase 2, CDP-diacylglycerol synthase 2, CDP-diglyceride pyrophosphorylase 2, CDP-diglyceride synthase 2, CDS 2, CTP:phosphatidate cytidylyltransferase 2 (part 17 of 91)